Pathway: Degradation of flavonoids - Thermus thermophilus HB8
KEGG pathway ttj00946
Organism: Thermus thermophilus HB8 (Prokaryotes > Bacteria > Deinococcota > Thermus)
Derived from the reference map by orthology, which does not show that the pathway is active here.
Class: Metabolism > Biosynthesis of other secondary metabolites

Flavonoids are polyphenolic compounds with the C6-C3-C6 skeleton structure. Natural flavonoids, including their O-glycoside and C-glycoside forms, are synthesized as plant secondary metabolites and thus ubiquitously found in foods of plant origin. Because of the potential health benefits of dietary flavonoids, there has been much interest in characterizing the involvement of gut microbiome and identifying key metabolites and their interactions. For example, equol metabolized from soy products is known to have estrogenic activity.

## Reactions
  Daidzin => Daidzein. Daidzin + H2O <=> Daidzein + beta-D-Glucose (R13051, EC 3.2.1.21). Catalysed by beta-glucosidase: TTHB087.
  Genistin => Genistein. Genistin + H2O <=> Genistein + beta-D-Glucose (R13052, EC 3.2.1.21). Catalysed by beta-glucosidase: TTHB087.
  Isoquercitrin => Quercetin. Isoquercitrin + H2O <=> Quercetin + beta-D-Glucose (R13065, EC 3.2.1.21). Catalysed by beta-glucosidase: TTHB087.
  Naringenin 7-O-beta-D-glucoside => Naringenin. Naringenin 7-O-beta-D-glucoside + H2O <=> Naringenin + beta-D-Glucose (R13081, EC 3.2.1.21). Catalysed by beta-glucosidase: TTHB087.
